Pathway: Carbon fixation in photosynthetic organisms - Variovorax sp. PAMC28562
KEGG pathway vax00710
Organism: Variovorax sp. PAMC28562 (Prokaryotes > Bacteria > Betaproteobacteria > Variovorax)
Projected from a reference pathway through KEGG orthologs, so not all of it need apply to this organism.
Class: Metabolism > Energy metabolism

## CAM (Crassulacean acid metabolism), dark (module M00168, complete in this genome)
(1) Phosphoenolpyruvate + CO2 => Oxaloacetate. Orthophosphate + Oxaloacetate <=> H2O + Phosphoenolpyruvate + CO2 (R00345, EC 4.1.1.31). Catalysed by phosphoenolpyruvate carboxylase: ppc (H7F36_21965).
(2) Oxaloacetate => (S)-Malate. (S)-Malate + NAD+ <=> Oxaloacetate + NADH + H+ (R00342, EC 1.1.1.37). Catalysed by malate dehydrogenase: H7F36_21610.

## Reductive pentose phosphate cycle (Calvin cycle) (module M00165, partly present)
(1) CO2 + D-Ribulose 1,5-bisphosphate => 3-Phospho-D-glycerate. Reaction R00024. No gene is listed for this step.
(2) 3-Phospho-D-glycerate => 3-Phospho-D-glyceroyl phosphate. ATP + 3-Phospho-D-glycerate <=> ADP + 3-Phospho-D-glyceroyl phosphate (R01512, EC 2.7.2.3). Catalysed by phosphoglycerate kinase: H7F36_04605.
(3) 3-Phospho-D-glyceroyl phosphate => D-Glyceraldehyde 3-phosphate. D-Glyceraldehyde 3-phosphate + Orthophosphate + NAD+ <=> 3-Phospho-D-glyceroyl phosphate + NADH + H+ (R01061, EC 1.2.1.12). Catalysed by glyceraldehyde 3-phosphate dehydrogenase (phosphorylating): gap (H7F36_05325).
(4) D-Glyceraldehyde 3-phosphate <=> Glycerone phosphate (R01015, EC 5.3.1.1). Catalysed by triosephosphate isomerase (TIM): H7F36_13690.
(5) D-Glyceraldehyde 3-phosphate + Glycerone phosphate => D-Fructose 1,6-bisphosphate. D-Fructose 1,6-bisphosphate <=> Glycerone phosphate + D-Glyceraldehyde 3-phosphate (R01068, EC 4.1.2.13). Catalysed by fructose-bisphosphate aldolase, class I: H7F36_04590.
(6) D-Fructose 1,6-bisphosphate => D-Fructose 6-phosphate. D-Fructose 1,6-bisphosphate + H2O <=> D-Fructose 6-phosphate + Orthophosphate (R00762, EC 3.1.3.11). Catalysed by fructose-1,6-bisphosphatase I: H7F36_11560.
(7) D-Fructose 6-phosphate + D-Glyceraldehyde 3-phosphate <=> D-Erythrose 4-phosphate + D-Xylulose 5-phosphate (R01067, EC 2.2.1.1). Catalysed by transketolase: H7F36_05330.
(8) D-Erythrose 4-phosphate + Glycerone phosphate => Sedoheptulose 1,7-bisphosphate. Sedoheptulose 1,7-bisphosphate <=> Glycerone phosphate + D-Erythrose 4-phosphate (R01829, EC 4.1.2.13). Catalysed by fructose-bisphosphate aldolase, class I: H7F36_04590.
(9) From the product of step 7: D-Erythrose 4-phosphate + D-Fructose 6-phosphate => Sedoheptulose 7-phosphate + D-Glyceraldehyde 3-phosphate. Sedoheptulose 7-phosphate + D-Glyceraldehyde 3-phosphate <=> D-Erythrose 4-phosphate + D-Fructose 6-phosphate (R08575, EC 2.2.1.2). Catalysed by transaldolase: tal (H7F36_09745).
(10) From the product of step 8: Sedoheptulose 1,7-bisphosphate => Sedoheptulose 7-phosphate. Reaction R01845. No gene is listed for this step.
(11) Sedoheptulose 7-phosphate + D-Glyceraldehyde 3-phosphate <=> D-Ribose 5-phosphate + D-Xylulose 5-phosphate (R01641, EC 2.2.1.1). Catalysed by transketolase: H7F36_05330.
(12) D-Ribose 5-phosphate <=> D-Ribulose 5-phosphate (R01056, EC 5.3.1.6). Catalysed by ribose 5-phosphate isomerase A: rpiA (H7F36_20370).
(13) From the product of step 11: D-Xylulose 5-phosphate => D-Ribulose 5-phosphate. D-Ribulose 5-phosphate <=> D-Xylulose 5-phosphate (R01529, EC 5.1.3.1). Catalysed by ribulose-phosphate 3-epimerase: rpe (H7F36_03370).
(14) D-Ribulose 5-phosphate => D-Ribulose 1,5-bisphosphate. Reaction R01523. No gene is listed for this step.

## Further reactions
- (S)-Malate <=> Pyruvate + CO2. (S)-Malate + NADP+ <=> Pyruvate + CO2 + NADPH + H+ (R00216, EC 1.1.1.40). Catalysed by malate dehydrogenase (oxaloacetate-decarboxylating)(NADP+): H7F36_05415, H7F36_11025.

## Modules complete in this genome
- CAM (Crassulacean acid metabolism), dark (M00168)
